De Novo Triacylglycerol Biosynthesis TG(14:1(9Z)/15:0/22:5(4Z,7Z,10Z,13Z,16Z)) (SMP0064387, PW065397)

Organism: Mus musculus
Category: Metabolic

Summary:
A triglyceride (TG, triacylglycerol, TAG, or triacylglyceride) is an ester derived from glycerol and three fatty acids. Triglycerides are the main constituents of body fat in humans and other animals, as well as vegetable fat. They are also present in the blood to enable the bidirectional transference of adipose fat and blood glucose from the liver, and are a major component of human skin oils (Wikipedia). De novo biosynthesis of triglycerides is also known as the phosphatidic acid pathway, and it is mainly associated with the liver and adipose tissue. All membrane-localized enzymes are coloured dark green in the image. First, dihydroxyacetone phosphate (or glycerone phosphate) from glycolysis is used by the cytosolic enzyme glycerol-3-phosphate dehydrogenase [NAD(+)] to synthesize sn-glycerol 3-phosphate. Second, the mitochondrial outer membrane enzyme glycerol-3-phosphate acyltransferase esterifies an acyl-group to the sn-1 position of sn-glycerol 3-phosphate to form 1-acyl-sn-glycerol 3-phosphate (lysophosphatidic acid or LPA). The next three steps are localized to the endoplasmic reticulum membrane. The enzyme 1-acyl-sn-glycerol-3-phosphate acyltransferase converts LPA into phosphatidic acid (1,2-diacyl-sn-glycerol 3-phosphate) by esterifying an acyl-group to the sn-2 position of the glycerol backbone. Next, magnesium-dependent phosphatidate phosphatase catalyzes the conversion of phosphatidic acid into diacylglycerol. Last, the enzyme diacylglycerol O-acyltransferase synthesizes triacylglycerol from diacylglycerol and a fatty acyl-CoA.

Proteins:
Diacylglycerol O-acyltransferase 1 (Dgat1, Q9Z2A7); Glycerol-3-phosphate acyltransferase 1, mitochondrial (Gpam, Q61586); Phosphatidate phosphatase LPIN1 (Lpin1, Q91ZP3); 1-acyl-sn-glycerol-3-phosphate acyltransferase beta (Agpat2, Q8K3K7); Glycerol-3-phosphate dehydrogenase [NAD(+)], cytoplasmic (Gpd1, P13707)

Metabolites:
Coenzyme A; DG(14:1(9Z)/15:0/0:0); Dihydroxyacetone phosphate; Glycerol 3-phosphate; Hydrogen Ion; LPA(14:1(9Z)/0:0); Myristoleoyl-CoA; NAD; NADH; Osbondoyl-CoA; PA(14:1(9Z)/15:0); Pentadecanoyl-CoA; Phosphate; TG(14:1(9Z)/15:0/22:5(4Z,7Z,10Z,13Z,16Z)); Water

Steps:
1. NADH + Dihydroxyacetone phosphate + Hydrogen Ion => NAD + Glycerol 3-phosphate; enzyme: Glycerol-3-phosphate dehydrogenase [NAD(+)], cytoplasmic (Gpd1)
2. Myristoleoyl-CoA + Glycerol 3-phosphate => Coenzyme A + LPA(14:1(9Z)/0:0); enzyme: Glycerol-3-phosphate acyltransferase 1, mitochondrial (Gpam)
3. Transport: LPA(14:1(9Z)/0:0) [Mitochondrial Outer Membrane] => LPA(14:1(9Z)/0:0) [Endoplasmic Reticulum Membrane]
4. Pentadecanoyl-CoA + LPA(14:1(9Z)/0:0) => Coenzyme A + PA(14:1(9Z)/15:0); enzyme: 1-acyl-sn-glycerol-3-phosphate acyltransferase beta (Agpat2)
5. Water + PA(14:1(9Z)/15:0) => DG(14:1(9Z)/15:0/0:0) + Phosphate; enzyme: Phosphatidate phosphatase LPIN1 (Lpin1)
6. Osbondoyl-CoA + DG(14:1(9Z)/15:0/0:0) => Coenzyme A + TG(14:1(9Z)/15:0/22:5(4Z,7Z,10Z,13Z,16Z)); enzyme: Diacylglycerol O-acyltransferase 1 (Dgat1)

Linked pathways:
Glycolysis via Dihydroxyacetone phosphate